Pathway: Nitrogen cycle - Methylobacterium oryzae
KEGG pathway mor01310
Organism: Methylobacterium oryzae (Prokaryotes > Bacteria > Alphaproteobacteria > Methylobacterium)
The steps and any description are KEGG's general ones. This genome's genes are matched to them by orthology.
Class: Pathway map

[Assimilatory nitrate reduction, nitrate => ammonia (module M00531, complete in this genome)]
Step 1: Nitrate => Nitrite. Nitrite + Acceptor + H2O <=> Nitrate + Reduced acceptor (R00798, EC 1.7.99.-). Catalysed by nitrate reductase / nitrite oxidoreductase, alpha subunit: MOC_3003; nitrate reductase / nitrite oxidoreductase, beta subunit: narH (MOC_3002); assimilatory nitrate reductase catalytic subunit: MOC_2719; nitrate reductase gamma subunit: narI (MOC_3000).
Step 2: Nitrite => Ammonia. Ammonia + 2 H2O + 6 Oxidized ferredoxin <=> Nitrite + 6 Reduced ferredoxin + 6 H+ (R00790, EC 1.7.7.1). Catalysed by ferredoxin-nitrite reductase: cobG (MOC_2721). Alternatively: Ammonia + 3 NAD+ + 2 H2O <=> Nitrite + 3 NADH + 3 H+ (R00787, EC 1.7.1.4). Catalysed by nitrite reductase [NAD(P)H] large subunit: MOC_2722. Alternatively: Ammonia + 3 NADP+ + 2 H2O <=> Nitrite + 3 NADPH + 3 H+ (R00789, EC 1.7.1.4). Catalysed by nitrite reductase [NAD(P)H] large subunit: MOC_2722.

[Further reactions]
- Nitrate => Nitrite. Nitrate + Hydroquinone <=> Nitrite + Quinone + H2O (R09497, EC 1.7.5.1). Catalysed by nitrate reductase / nitrite oxidoreductase, alpha subunit: MOC_3003; nitrate reductase / nitrite oxidoreductase, beta subunit: narH; nitrate reductase gamma subunit: narI.

[Modules complete in this genome]
- Assimilatory nitrate reduction, nitrate => ammonia (M00531)
